Protein modification in an organism or community that the file does not name
Subsystem of HepG2 (SysBioChalmers/EnzymeConstrained_humanModels), a genome-scale metabolic model of an organism or community that the file does not name. It holds 10 reactions and 208 genes.

1. HMR_7282
   asparagine -> [protein]-L-asparagine + H2O  (cytosol)

2. HMR_7616
   tyrosine -> [protein]-L-tyrosine + H2O  (cytosol)

3. HMR_7617, EC 2.7.10.1, 2.7.10.2, 2.7.12.1, 2.7.12.2
   [protein]-L-tyrosine + ATP -> [protein]-tyrosine-phosphate + ADP  (cytosol)
   Genes: FGR or MATK or DYRK4 or BTK or FYN or CLK1 or INSRR or MUSK or MAP2K3 or FLT4 or EPHA3 or ROS1 or STYK1 or TNK2 or LTK or ERBB3 or MAP2K4 or TIE1 or FGFR2 or FGFR3 or TESK2 or EPHA8 or TXK or MAP2K7 or FGFR1 or EPHA6 or TYRO3 or JAK2 or ABL1 or PTK6 or HCK or BMX or FLT1 or CSK or DYRK1B or TYK2 or JAK3 or MET or EPHB6 or TESK1 or MAP2K6 or FRK or PTK7 or TTK or CLK4 or ITK or PDGFRB or ZAP70 or EPHA4 or TEK or PTK2B or FLT3 or SRMS or MAP2K2 or DYRK2 or KDR or EPHB2 or PDGFRA or EPHA7 or TEC or BLK or MAP2K5 or IGF1R or NTRK3 or ERBB2 or LMTK3 or EPHA2 or ABL2 or DYRK3 or EPHA5 or EGFR or EPHA1 or NTRK2 or FER or MERTK or EPHB1 or KIT or DYRK1A or FGFR4 or JAK1 or DDR2 or RYK or MST1R or LMTK2 or SYK or RET or AXL or SPRYD3 or PBK or MAP2K1 or ROR2 or PTK2 or ALK or INSR or PEAK1 or TNK1 or YES1 or CLK2 or ERBB4 or CLK3 or ENSG00000182319 or FES or CSF1R or EPHB3 or LCK or EPHA10 or ROR1 or EPHB4 or SRC or NTRK1 or DDR1 or INSL3 or LYN

4. HMR_7618, EC 3.1.3.48
   [protein]-tyrosine-phosphate + H2O -> [protein]-L-tyrosine + Pi  (cytosol)
   Genes: CDC14C or PTPRN or PTPRU or EYA2 or PTPN3 or PTPN21 or PTPN18 or PTPN23 or CDC14A or DUSP13 or PTPRH or PTPRC or CDC14B or DUSP12 or SSH1 or PTPN4 or MTMR3 or CDKN3 or CDC25B or EYA1 or PTPRS or PTPRZ1 or DUSP3 or PTPMT1 or PTPN5 or DUSP16 or PTPN6 or PTP4A1 or EYA4 or EPM2A or DUSP22 or DNAJC6 or DUSP1 or DUSP4 or PTPRB or PTPN12 or STYXL1 or DUSP9 or PTPRE or PTPRA or DUSP26 or PTPN22 or DUSP5 or DUSP6 or SSH2 or PTPRF or DUSP10 or ACP1 or PTPN7 or DUSP11 or PTPRG or PTPRJ or DUSP15 or PTPRO or PTPN14 or PTPRK or PTPRR or PTPRD or PTPRN2 or DUSP2 or PTPDC1 or EYA3 or CDC25C or DUSP23 or ENSG00000161326 or DUSP19 or PTPN13 or CDC25A or DUSP7 or ENSG00000166157 or DUSP18 or PTPN9 or FRMPD2 or SSH3 or PTPRM or PTPN2 or PTPN11 or PTP4A2 or PTP4A3 or DUSP8 or DUSP28 or DUPD1 or DUSP21 or PTPRT or PTPN1 or DUSP27 or CHMP4A

5. HMR_7619, EC 2.8.2.20
   [protein]-L-tyrosine + PAPS <-> [protein]-tyrosine-O-sulfate + PAP  (cytosol)
   Genes: TPST2 or TPST1

6. HMR_7624, EC 3.2.2.19
   [protein]-omega-N-(ADP-D-ribosyl)-L-arginine + H2O -> [protein]-L-arginine + ADP-ribose  (cytosol)
   Genes: ADPRH

7. HMR_7622, EC 3.5.3.15
   [protein]-L-arginine + H2O -> [protein]-L-citrulline + NH3  (cytosol)
   Genes: PADI2 or PADI3 or PADI1 or PADI4 or ENSG00000256049

8. HMR_9735
   [protein]-L-citrulline + H2O -> citrulline  (cytosol)

9. HMR_7626, EC 3.2.2.19
   H2O + N(omega)-(ADP-D-ribosyl)-L-arginine -> ADP-ribose + arginine  (cytosol)
   Genes: ADPRH

10. HMR_7621
   arginine -> [protein]-L-arginine + H2O  (cytosol)